One subsystem of Lactobacillus fermentum strain 39 (Tjmoutinho/Lactobacillus), a genome-scale metabolic model of Limosilactobacillus fermentum: 7 reactions and 5 genes.
The model file names no subsystems; reactions are grouped by the subsystem or pathway that their identifiers have in BiGG, VMH, KEGG or MetaCyc, so a group may be only a fragment of its pathway.

- ATP + L-Lysine + UDP-N-acetylmuramoyl-L-alanyl-D-glutamate ⇌ ADP + Phosphate + H+ + UDP-N-acetylmuramoyl-L-alanyl-D-glutamyl-L-lysine in the cytosol. UDP-N-acetylmuramoyl-L-alanyl-D-glutamate:L-lysine gamma-ligase (ADP-forming) (EC 6.3.2.7), encoded by 1613__SBML_DOT-SBML_DOT__peg_._1615.
- H2O + Bactoprenyl diphosphate → Phosphate + 2 H+ + Undecaprenylphosphate in the cytosol. Undecaprenyl-diphosphate phosphohydrolase (EC 3.6.1.27), encoded by 1613__SBML_DOT-SBML_DOT__peg_._1466.
- Undecaprenylphosphate + UDPMurAc(oyl-L-Ala-D-gamma-Glu-L-Lys-D-Ala-D-Ala) ⇌ UMP + MurAc(oyl-L-Ala-D-gamma-Glu-L-Lys-D-Ala-D-Ala)-diphospho- undecaprenol in the cytosol. UDPMurAc(oyl-L-Ala-D-gamma-Glu-L-Lys-D-Ala-D-Ala):undecaprenyl-phosphate phospho-N-acetylmuramoyl-pentapeptide-transferase (EC 2.7.8.13), encoded by 1613__SBML_DOT-SBML_DOT__peg_._497.
- Undecaprenylphosphate + UDP-N-acetylmuramoyl-L-alanyl-D-glutamyl-6-carboxy-L-lysyl-D-alanyl- D-alanine ⇌ UMP + Undecaprenyl-diphospho-N-acetylmuramoyl-L-alanyl-D-glutamyl-meso-2-6-diaminopimeloyl-D-alanyl-D-alanine in the cytosol. UDP-N-acetylmuramoyl-L-alanyl-gamma-D-glutamyl-meso-2,6-diaminopimeloyl-D-alanyl-D-alanine:undecaprenyl-phosphate phospho-N-acetylmuramoyl-pentapeptide-transferase (EC 2.7.8.13), encoded by 1613__SBML_DOT-SBML_DOT__peg_._497.
- UDP-N-acetylglucosamine + Undecaprenyl-diphospho-N-acetylmuramoyl-L-alanyl-D-glutamyl-meso-2-6-diaminopimeloyl-D-alanyl-D-alanine ⇌ UDP + Undecaprenyl-diphospho-N-acetylmuramoyl--N-acetylglucosamine-L-ala-D-glu-meso-2-6-diaminopimeloyl-D-ala-D-ala in the cytosol. UDP-N-acetyl-D-glucosamine:undecaprenyl-diphospho-N-acetylmuramoyl-L-alanyl-gamma-D-glutamyl-meso-2,6-diaminopimeloyl-D-alanyl-D-alanine 4-beta-N-acetylglucosaminlytransferase (EC 2.4.1.227), encoded by 1613__SBML_DOT-SBML_DOT__peg_._499.
- UDP-N-acetylglucosamine + MurAc(oyl-L-Ala-D-gamma-Glu-L-Lys-D-Ala-D-Ala)-diphospho- undecaprenol ⇌ UDP + Undecaprenyl-diphospho-N-acetylmuramoyl-(N-acetylglucosamine)-L-alanyl-gamma-D-glutamyl-L-lysyl-D-alanyl-D-alanine in the cytosol. UDP-N-acetyl-D-glucosamine:N-acetyl-alpha-D-muramyl(oyl-L-Ala-gamma-D-Glu-L-Lys-D-Ala-D-Ala)-diphosphoundecaprenol 4-beta-N-acetylglucosaminlytransferase (EC 2.4.1.227), encoded by 1613__SBML_DOT-SBML_DOT__peg_._499.
- ATP + NH3 + Undecaprenyl-diphospho-N-acetylmuramoyl-(N-acetylglucosamine)-L-alanyl-gamma-D-glutamyl-L-lysyl-D-alanyl-D-alanine → ADP + Phosphate + H+ + Undecaprenyl-diphospho-N-acetylmuramoyl-(N-acetylglucosamine)-L-alanyl-D-isoglutaminyl-L-lysyl-D-alanyl-D-alanine in the cytosol. Undecaprenyl-diphospho-N-acetylmuramoyl-(N-acetylglucosamine)-L-alanyl-gamma-D-glutamyl-L-lysyl-D-alanyl-D-alanine:ammonia ligase (ADP-forming) (EC 6.3.5.-), encoded by 1613__SBML_DOT-SBML_DOT__peg_._1622.

Subsystem: Peptidoglycan biosynthesis